One subsystem of I46 (AGStecher/OMM12-Resource), a genome-scale metabolic model of [Clostridium] innocuum: 8 reactions and 7 genes.

- NAD + Tetrahydrofolate <-> H+ + NADH + Dihydrofolate in the cytosol. 5,6,7,8-Tetrahydrofolate:NAD+ oxidoreductase (EC 1.5.1.3, 1.5.1.4), encoded by QQR24464_1 or QQR24469_1 or QQR24501_1 or QQR24771_1 or QQR25956_1 or QQR28051_1.
- NADP + Tetrahydrofolate <-> H+ + NADPH + Dihydrofolate in the cytosol. 5,6,7,8-Tetrahydrofolate:NADP+ oxidoreductase (EC 1.5.1.3, 1.5.1.4), encoded by QQR24464_1 or QQR24469_1 or QQR24501_1 or QQR24771_1 or QQR25956_1 or QQR28051_1.
- NAD + Dihydrofolate <-> H+ + NADH + Folate in the cytosol. Dihydrofolate:NAD+ oxidoreductase (EC 1.5.1.3, 1.5.1.4), encoded by QQR24464_1 or QQR24469_1 or QQR24501_1 or QQR24771_1 or QQR25956_1 or QQR28051_1.
- H+ + NADPH + Folate -> NADP + Dihydrofolate in the cytosol. Dihydrofolate:NADP+ oxidoreductase (EC 1.5.1.3, 1.5.1.4), encoded by QQR24464_1 or QQR24469_1 or QQR24501_1 or QQR24771_1 or QQR25956_1 or QQR28051_1.
- 2 H+ + 2 NADPH + Folate -> 2 NADP + Tetrahydrofolate in the cytosol. 5,6,7,8-tetrahydrofolate:NADP+ oxidoreductase (EC 1.5.1.3, 1.5.1.4), encoded by QQR24464_1 or QQR24469_1 or QQR24501_1 or QQR24771_1 or QQR25956_1 or QQR28051_1.
- H2O + Glycine + 5-10-Methylenetetrahydrofolate <-> L-Serine + Tetrahydrofolate in the cytosol. 5,10-Methylenetetrahydrofolate:glycine hydroxymethyltransferase (EC 2.1.2.1), encoded by QQR28141_1.
- L-Serine + H4MPT -> H2O + Glycine + 5,10-Methylenetetrahydromethanopterin in the cytosol. 5,10-methylenetetrahydromethanopterin:glycine hydroxymethyltransferase (EC 2.1.2.1), encoded by QQR28141_1. Closed in the default model.
- 2 H+ + 2 NADH + Folate -> 2 NAD + Tetrahydrofolate in the cytosol. 5,6,7,8-Tetrahydrofolate:NAD+ oxidoreductase (EC 1.5.1.3, 1.5.1.4), encoded by QQR24464_1 or QQR24469_1 or QQR24501_1 or QQR24771_1 or QQR25956_1 or QQR28051_1.

Subsystem: dTMP de novo biosynthesis (mitochondrial)